Reactions with no subsystem in Actinoplanes missouriensis (strain ATCC 14538 / DSM 43046 / CBS 188.64 / JCM 3121 / NCIMB 12654 / NBRC 102363 / 431)
Subsystem of Path2Models BMID000000141067, a genome-scale metabolic model of Actinoplanes missouriensis (strain ATCC 14538 / DSM 43046 / CBS 188.64 / JCM 3121 / NCIMB 12654 / NBRC 102363 / 431). It holds 22 reactions and 50 genes.

1. succinate:acceptor oxidoreductase, EC 1.3.99.1
   AH2 + fumarate(2-) ⇌ succinate(2-) + an oxidized electron acceptor  (intracellular)
   Genes: AMIS_14840 or AMIS_14850 or AMIS_14860 or AMIS_73750 or AMIS_73760

2. O3-acetyl-L-serine:thiosulfate 2-amino-2-carboxyethyltransferase (reducing, L-cysteine-forming), EC 2.5.1.47, 2.5.1.49, 4.2.99.8
   H(+) + thioredoxin + trioxidosulfanidosulfate(1-) + O-acetyl-L-serine zwitterion ⇌ thioredoxin disulfide + acetate + L-cysteine zwitterion + HSO(3)(-)  (intracellular)
   Genes: AMIS_49710 or AMIS_9430

3. citrate oxaloacetate-lyase (forming acetate from the pro-S carboxymethyl group of citrate), EC 4.1.3.6
   citrate ⇌ acetate + oxaloacetate  (intracellular)
   Genes: AMIS_57030 or AMIS_38370 or AMIS_3890 or AMIS_45810 or AMIS_54330

4. methanol:hydrogen-peroxide oxidoreductase, EC 1.11.1.21, 1.11.1.6, 1.11.1.7
   2 H2O + formaldehyde ⇌ methanol + hydrogen peroxide  (intracellular)
   Genes: AMIS_37880 or AMIS_45620

5. Cystathionine L-homocysteine-lyase (deaminating), EC 4.4.1.8
   H2O + cystathionine ⇌ homocysteine zwitterion + NH4(+) + pyruvate  (intracellular)
   Genes: AMIS_32100 or AMIS_42430

6. 2-Acetolactate pyruvate-lyase (carboxylating), EC 2.2.1.6
   pyruvate + 2-Hydroxyethyl-ThPP ⇌ H(+) + 2-acetyllactate + Thiamine diphosphate  (intracellular)
   Genes: AMIS_71210 or AMIS_71220 or AMIS_71480

7. pyruvate:NAD+ 2-oxidoreductase (CoA-acetylating), EC 1.2.1.-, 1.2.1.51, 1.2.4.1, 1.8.1.4, 2.3.1.12
   CoA + pyruvate + NAD(+) ⇌ NADH(2-) + CO(2) + acetyl-CoA(4-)  (intracellular)
   Genes: AMIS_13170 or AMIS_13890 or AMIS_25770 or AMIS_33690 or AMIS_33700 or AMIS_33710 or AMIS_43120 or AMIS_58960 or AMIS_74540 or AMIS_760 or AMIS_770 or AMIS_780

8. Acetyl-CoA:carbon-dioxide ligase (ADP-forming), EC 6.4.1.2
   acetyl-CoA(4-) + Carboxybiotin-carboxyl-carrier protein ⇌ malonyl-CoA(5-) + Holo-[carboxylase]  (intracellular)
   Genes: AMIS_250 or AMIS_74520

9. biotin-carboxyl-carrier-protein:carbon-dioxide ligase (ADP-forming), EC 6.3.4.14
   ATP + bicarbonate + Holo-[carboxylase] ⇌ Carboxybiotin-carboxyl-carrier protein + ADP + phosphate  (intracellular)
   Genes: AMIS_250 or AMIS_74520

10. Tetrahydrosarcinapterin + Acetyl-CoA <=> 5-Methyl-H4SPT + CoA + CO, EC 2.3.1.-
   5,6,7,8-tetrahydrosarcinapterin + acetyl-CoA(4-) ⇌ 5-methyltetrahydrosarcinapterin(4-) + CoA + carbon monoxide(1+)  (intracellular)
   Genes: AMIS_56940 or AMIS_57810 or AMIS_57820 or AMIS_57830

11. 3-methyl-2-oxobutanoate:[dihydrolipoyllysine-residue (2-methylpropanoyl)transferase] lipoyllysine 2-oxidoreductase (decarboxylating, acceptor-2-methylpropanoylating), EC 1.2.4.4
   H(+) + 3-methyl-2-oxobutanoate + Enzyme N6-(lipoyl)lysine ⇌ CO(2) + [Dihydrolipoyllysine-residue (2-methylpropanoyl)transferase] S-(2-methylpropanoyl)dihydrolipoyllysine  (intracellular)
   Genes: AMIS_13190

12. (S)-3-Methyl-2-oxopentanoate:[dihydrolipoyllysine-residue (2-methylpropanoyl)transferase] lipoyllysine 2-oxidoreductase (decarboxylating, acceptor-2-methylpropanoylating), EC 1.2.4.4
   H(+) + (S)-3-methyl-2-oxovalerate + Enzyme N6-(lipoyl)lysine ⇌ CO(2) + [Dihydrolipoyllysine-residue (2-methylpropanoyl)transferase] S-(2-methylbutanoyl)dihydrolipoyllysine  (intracellular)
   Genes: AMIS_13190

13. 4-methyl-2-oxopentanoate:[dihydrolipoyllysine-residue (2-methylpropanoyl)transferase] lipoyllysine 2-oxidoreductase (decarboxylating, acceptor-2-methylpropanoylating), EC 1.2.4.4
   H(+) + 4-methyl-2-oxopentanoate + Enzyme N6-(lipoyl)lysine ⇌ CO(2) + [Dihydrolipoyllysine-residue (2-methylpropanoyl)transferase] S-(3-methylbutanoyl)dihydrolipoyllysine  (intracellular)
   Genes: AMIS_13190

14. 2-Oxoglutarate dehydrogenase complex, EC 1.2.1.52, 1.2.4.2, 1.8.1.4, 2.3.1.61
   CoA + 2-oxoglutarate + NAD(+) ⇌ NADH(2-) + CO(2) + succinyl-CoA(5-)  (intracellular)
   Genes: AMIS_13880 or AMIS_13890 or AMIS_25770 or AMIS_72780 or AMIS_74540 or AMIS_75710 or AMIS_75720

15. 2-oxoglutarate:[dihydrolipoyllysine-residue succinyltransferase]-lipoyllysine 2-oxidoreductase (decarboxylating, acceptor-succinylating), EC 1.2.4.2
   2 H(+) + 2-oxoglutarate + Enzyme N6-(lipoyl)lysine ⇌ CO(2) + [Dihydrolipoyllysine-residue succinyltransferase] S-succinyldihydrolipoyllysine  (intracellular)
   Genes: AMIS_13880 or AMIS_13890 or AMIS_25770 or AMIS_72780 or AMIS_74540 or AMIS_75710 or AMIS_75720

16. R09094
   H(+) + formate ⇌ CO(2) + H2  (intracellular)
   Genes: AMIS_59130 or AMIS_59140 or AMIS_59150

17. RXN-13158.c, EC 1.1.1.85
   NAD(+) + (2R,3S)-3-isopropylmalate(2-) ⇌ NADH(2-) + CO(2) + 4-methyl-2-oxopentanoate  (intracellular)
   Genes: AMIS_71170

18. citrate hydroxymutase, EC 4.2.1.3
   isocitrate(3-) ⇌ citrate  (intracellular)
   Genes: AMIS_16520

19. 3-isopropylmalate dehydratase, EC 4.2.1.33
   (2S)-2-isopropylmalate(2-) ⇌ (2R,3S)-3-isopropylmalate(2-)  (intracellular)
   Genes: AMIS_70960 or AMIS_70950

20. BIOMASS_REACTION
   glycine + L-tyrosine zwitterion + L-aspartate(1-) + L-lysinium(1+) + L-threonine zwitterion + L-isoleucine zwitterion + L-leucine zwitterion + L-valine zwitterion + L-argininium(1+) + L-asparagine zwitterion + glutamate(1-) + L-glutamine zwitterion + L-proline + L-histidine zwitterion + L-alanine zwitterion + L-serine + L-cysteine zwitterion + L-methionine zwitterion + L-phenylalanine + L-tryptophan zwitterion + AMP + GMP(3-) + CMP + UMP(2-) + dAMP + dGMP(2-) + dCMP(2-) + dTMP + glycogen + ATP → ADP + phosphate + biomass  (biomass)

21. R07465
   2-iminoacetate + C15815 + L-tyrosine zwitterion ⇌ 4-methyl-5-(2-phosphonatooxyethyl)thiazole(2-)  (intracellular)
   Genes: AMIS_6410

22. R07464
   4-methyl-5-(2-phosphonatooxyethyl)thiazole(2-) ⇌ C15815 + 1-deoxy-D-xylulose 5-phosphate(2-) + L-tyrosine zwitterion  (intracellular)
   Genes: AMIS_6410